One subsystem of AGORA2 Helicobacter pylori Hp A 27, a genome-scale metabolic model of Helicobacter pylori Hp A 27, version 2.01: 21 reactions and 20 genes.
Reactions are grouped by the subsystem they have in other AGORA2 strains.

1. Acetyl Coenzyme A Synthetase, EC 6.2.1.1
   Acetate + ATP + CoA → Acetyl-CoA + AMP + Diphosphate  (cytoplasm)
   Genes: DV47_RS04570 or WP_001175483.1

2. pyruvate dehydrogenase (dihydrolipoamide) reversible, EC 2.3.1.12
   S-Acetyldihydrolipoamide + CoA ⇌ Acetyl-CoA + dihydrolipoamide  (cytoplasm)

3. pyruvate dehydrogenase (dihydrolipoamide dehydrogenase), EC 1.8.1.4
   dihydrolipoamide + NAD+ → H+ + lipoamide + NADH  (cytoplasm)

4. pyruvate dehydrogenase (lipoamide), EC 1.2.4.1
   H+ + lipoamide + Pyruvate → S-Acetyldihydrolipoamide + CO2  (cytoplasm)

5. alcohol dehydrogenase (ethanol), EC 1.1.1.1, 1.1.1.71
   Ethanol + NAD+ ⇌ Acetaldehyde + H+ + NADH  (cytoplasm)
   Genes: DV47_RS07640 or DV47_RS07640

6. Enolase, EC 4.2.1.11
   D-Glycerate 2-phosphate ⇌ H2O + Phosphoenolpyruvate  (cytoplasm)
   Genes: 992057.3.137_3.peg

7. Fructose-Bisphosphate Aldolase, EC 4.1.2.13
   D-Fructose 1,6-bisphosphate ⇌ Dihydroxyacetone phosphate + Glyceraldehyde 3-phosphate  (cytoplasm)
   Genes: 992057.3.158_5.peg

8. Triose-Phosphate Isomerase, EC 5.3.1.1
   Dihydroxyacetone phosphate ⇌ Glyceraldehyde 3-phosphate  (cytoplasm)
   Genes: 992057.3.178_45.peg

9. Glyceraldehyde-3-Phosphate Dehydrogenase, EC 1.2.1.12, 1.2.1.59
   Glyceraldehyde 3-phosphate + NAD+ + phosphate ⇌ 3-Phospho-D-glyceroyl phosphate + H+ + NADH  (cytoplasm)
   Genes: 992057.3.1315_11.peg or 992057.3.898_11.peg

10. Diphosphoglyceromutase, EC 5.4.2.4
   3-Phospho-D-glyceroyl phosphate ⇌ 2,3-bisphosphonato-D-glycerate(5-) + H+  (cytoplasm)
   Genes: DV47_RS08540

11. Phosphoglycerate Kinase, EC 2.7.2.3
   3-Phospho-D-glycerate + ATP ⇌ 3-Phospho-D-glyceroyl phosphate + ADP  (cytoplasm)
   Genes: 992057.3.1314_30.peg

12. Fructose-Bisphosphatase, EC 3.1.3.11
   D-Fructose 1,6-bisphosphate + H2O → D-Fructose 6-phosphate + phosphate  (cytoplasm)
   Genes: 992057.3.1516_8.peg

13. beta-D-Glucose 6-phosphate ketol-isomerase, EC 5.3.1.9
   beta-D-glucose 6-phosphate ⇌ D-Fructose 6-phosphate  (cytoplasm)
   Genes: DV47_RS07965 or WP_000957618.1

14. Glucose-6-Phosphate Isomerase, EC 5.3.1.9
   D-Glucose 6-phosphate ⇌ D-Fructose 6-phosphate  (cytoplasm)
   Genes: 992057.3.1129_27.peg

15. Hexokinase (D-Glucose:ATP), EC 2.7.1.1, 2.7.1.2
   ATP + D-glucose → ADP + D-Glucose 6-phosphate + H+  (cytoplasm)
   Genes: WP_001126889.1 or DV47_RS07635

16. alpha-D-Glucose 6-phosphate ketol-isomerase, EC 5.3.1.9
   D-Glucose 6-phosphate ⇌ beta-D-glucose 6-phosphate  (cytoplasm)
   Genes: DV47_RS07965 or WP_000957618.1

17. Phosphoglucomutase, EC 5.4.2.2, 5.4.2.5, 5.4.2.8
   D-Glucose 1-phosphate ⇌ D-Glucose 6-phosphate  (cytoplasm)
   Genes: DV47_RS08540

18. ATPD-glucose 6-phosphotransferase, EC 2.7.1.1
   ATP + beta D-glucose → ADP + beta-D-glucose 6-phosphate + H+  (cytoplasm)
   Genes: WP_001126889.1 or DV47_RS07635

19. Phosphofructokinase, EC 2.7.1.11
   ATP + D-Tagatose 6-phosphate → ADP + H+ + D-Tagatose 1,6-biphosphate  (cytoplasm)
   Genes: WP_000150083.1

20. Phosphoglycerate Mutase, EC 5.4.2.1, 5.4.2.11, 5.4.2.12
   D-Glycerate 2-phosphate ⇌ 3-Phospho-D-glycerate  (cytoplasm)
   Genes: 992057.3.953_34.peg

21. phosphoenolpyruvate synthase, EC 2.7.9.2
   ATP + H2O + Pyruvate → AMP + 2 H+ + Phosphoenolpyruvate + phosphate  (cytoplasm)
   Genes: WP_001269111.1 or DV47_RS03190

Genes: DV47_RS04570, WP_001175483.1, DV47_RS07640, DV47_RS08540, 992057.3.137_3.peg, 992057.3.158_5.peg, 992057.3.1516_8.peg, DV47_RS07965, WP_000957618.1, 992057.3.1315_11.peg, 992057.3.898_11.peg, WP_001126889.1, DV47_RS07635, WP_000150083.1, 992057.3.1129_27.peg, 992057.3.1314_30.peg, 992057.3.953_34.peg, WP_001269111.1, DV47_RS03190, 992057.3.178_45.peg

Subsystem: Glycolysis/gluconeogenesis